One subsystem of 5C01 (sirno/niche_expansion_data), a genome-scale metabolic model of an organism or community that the file does not name: 172 reactions and 142 genes (part 2 of 2).
The model file names no subsystems; reactions are grouped by the subsystem or pathway that their identifiers have in BiGG, VMH, KEGG or MetaCyc, so a group may be only a fragment of its pathway.

- Methanol [periplasm] ⇌ Methanol [cytosol]. Methanol reversible transport via diffusion (periplasm), spontaneous (no gene).
- ATP [cytosol] + H2O [cytosol] + L-Methionine [periplasm] → ADP [cytosol] + H+ [cytosol] + L-Methionine [cytosol] + Phosphate [cytosol]. L-methionine transport via ABC system (periplasm), encoded by SEED_fig_1060_9_peg_1051 or SEED_fig_1060_9_peg_2139 or (SEED_fig_1060_9_peg_2472 and SEED_fig_1060_9_peg_2473 and SEED_fig_1060_9_peg_2474 and SEED_fig_1060_9_peg_2475).
- H+ [periplasm] + Mn2+ [periplasm] → H+ [cytosol] + Mn2+ [cytosol]. Manganese (Mn+2) transport in via proton symport (periplasm), encoded by SEED_fig_1060_9_peg_3503.
- ATP [cytosol] + H2O [cytosol] + Methanesulfonate [periplasm] → ADP [cytosol] + H+ [cytosol] + Methanesulfonate [cytosol] + Phosphate [cytosol]. Methanesulfonate transport via ABC system (periplasm), encoded by SEED_fig_1060_9_peg_4026 or (SEED_fig_1060_9_peg_1216 and SEED_fig_1060_9_peg_620) or (SEED_fig_1060_9_peg_3753 and SEED_fig_1060_9_peg_4027) or (SEED_fig_1060_9_peg_4026 and SEED_fig_1060_9_peg_620) or (SEED_fig_1060_9_peg_620 and SEED_fig_1060_9_peg_621) or (SEED_fig_1060_9_peg_571 and SEED_fig_1060_9_peg_572 and SEED_fig_1060_9_peg_573).
- Nickel [cytosol] + H+ [periplasm] + Potassium [periplasm] → H+ [cytosol] + Potassium [cytosol] + Nickel [periplasm]. Nickel transport out via antiport (periplasm), encoded by SEED_fig_1060_9_peg_4566 and SEED_fig_1060_9_peg_951.
- ATP [cytosol] + H2O [cytosol] + Nitrate [periplasm] → ADP [cytosol] + H+ [cytosol] + Nitrate [cytosol] + Phosphate [cytosol]. Nitrate transport via ABC system (periplasm) (EC 3.6.3.26), encoded by SEED_fig_1060_9_peg_2946.
- ATP [cytosol] + H2O [cytosol] + Ornithine [periplasm] → ADP [cytosol] + H+ [cytosol] + Ornithine [cytosol] + Phosphate [cytosol]. Ornithine transport via ABC system (periplasm) (EC 3.6.3.21), encoded by SEED_fig_1060_9_peg_3000 or (SEED_fig_1060_9_peg_3000 and SEED_fig_1060_9_peg_3003) or (SEED_fig_1060_9_peg_3000 and SEED_fig_1060_9_peg_3002 and SEED_fig_1060_9_peg_3003).
- ATP [cytosol] + H2O [cytosol] + 1,2-didodecanoyl-sn-glycerol 3-phosphate [cytosol] → ADP [cytosol] + H+ [cytosol] + Phosphate [cytosol] + 1,2-didodecanoyl-sn-glycerol 3-phosphate [periplasm]. Phosphatidate transport via ABC system (n-C12:0, periplasm), encoded by SEED_fig_1060_9_peg_1780 or SEED_fig_1060_9_peg_2931 or SEED_fig_1060_9_peg_4000.
- ATP [cytosol] + H2O [cytosol] + 1,2-ditetradecanoyl-sn-glycerol 3-phosphate [cytosol] → ADP [cytosol] + H+ [cytosol] + Phosphate [cytosol] + 1,2-ditetradecanoyl-sn-glycerol 3-phosphate [periplasm]. Phosphatidate transport via ABC system (n-C14:0, periplasm), encoded by SEED_fig_1060_9_peg_1780 or SEED_fig_1060_9_peg_2931 or SEED_fig_1060_9_peg_4000.
- ATP [cytosol] + H2O [cytosol] + 1,2-ditetradec-7-enoyl-sn-glycerol 3-phosphate [cytosol] → ADP [cytosol] + H+ [cytosol] + Phosphate [cytosol] + 1,2-ditetradec-7-enoyl-sn-glycerol 3-phosphate [periplasm]. Phosphatidate transport via ABC system (n-C14:1, periplasm), encoded by SEED_fig_1060_9_peg_1780 or SEED_fig_1060_9_peg_2931 or SEED_fig_1060_9_peg_4000.
- ATP [cytosol] + H2O [cytosol] + 1,2-dihexadecanoyl-sn-glycerol 3-phosphate [cytosol] → ADP [cytosol] + H+ [cytosol] + Phosphate [cytosol] + 1,2-dihexadecanoyl-sn-glycerol 3-phosphate [periplasm]. Phosphatidate transport via ABC system (n-C16:0, periplasm), encoded by SEED_fig_1060_9_peg_1780 or SEED_fig_1060_9_peg_2931 or SEED_fig_1060_9_peg_4000.
- ATP [cytosol] + H2O [cytosol] + 1,2-dihexadec-9-enoyl-sn-glycerol 3-phosphate [cytosol] → ADP [cytosol] + H+ [cytosol] + Phosphate [cytosol] + 1,2-dihexadec-9-enoyl-sn-glycerol 3-phosphate [periplasm]. Phosphatidate transport via ABC system (n-C16:1, periplasm), encoded by SEED_fig_1060_9_peg_1780 or SEED_fig_1060_9_peg_2931 or SEED_fig_1060_9_peg_4000.
- ATP [cytosol] + H2O [cytosol] + 1,2-dioctadecanoyl-sn-glycerol 3-phosphate [cytosol] → ADP [cytosol] + H+ [cytosol] + Phosphate [cytosol] + 1,2-dioctadecanoyl-sn-glycerol 3-phosphate [periplasm]. Phosphatidate transport via ABC system (n-C18:0, periplasm), encoded by SEED_fig_1060_9_peg_1780 or SEED_fig_1060_9_peg_2931 or SEED_fig_1060_9_peg_4000.
- ATP [cytosol] + H2O [cytosol] + 1,2-dioctadec-11-enoyl-sn-glycerol 3-phosphate [cytosol] → ADP [cytosol] + H+ [cytosol] + Phosphate [cytosol] + 1,2-dioctadec-11-enoyl-sn-glycerol 3-phosphate [periplasm]. Phosphatidate transport via ABC system (n-C18:1, periplasm), encoded by SEED_fig_1060_9_peg_1780 or SEED_fig_1060_9_peg_2931 or SEED_fig_1060_9_peg_4000.
- Sodium [periplasm] + Phenylacetic acid [periplasm] ⇌ Sodium [cytosol] + Phenylacetic acid [cytosol]. Phenylacetic acid transport via sodium symport MSF, no gene assigned.
- ATP [cytosol] + H2O [cytosol] + Phosphatidylethanolamine (didodecanoyl, n-C12:0) [cytosol] → ADP [cytosol] + H+ [cytosol] + Phosphate [cytosol] + Phosphatidylethanolamine (didodecanoyl, n-C12:0) [periplasm]. Phosphatidylethanolamine transport via ABC system (n-C12:0, periplasm), encoded by SEED_fig_1060_9_peg_1780 or SEED_fig_1060_9_peg_2931 or SEED_fig_1060_9_peg_4000 or SEED_fig_1060_9_peg_4001.
- ATP [cytosol] + H2O [cytosol] + Phosphatidylethanolamine (ditetradecanoyl, n-C14:0) [cytosol] → ADP [cytosol] + H+ [cytosol] + Phosphate [cytosol] + Phosphatidylethanolamine (ditetradecanoyl, n-C14:0) [periplasm]. Phosphatidylethanolamine transport via ABC system (n-C14:0, periplasm), encoded by SEED_fig_1060_9_peg_1780 or SEED_fig_1060_9_peg_2931 or SEED_fig_1060_9_peg_4000.
- ATP [cytosol] + H2O [cytosol] + Phosphatidylethanolamine (ditetradec-7-enoyl, n-C14:1) [cytosol] → ADP [cytosol] + H+ [cytosol] + Phosphate [cytosol] + Phosphatidylethanolamine (ditetradec-7-enoyl, n-C14:1) [periplasm]. Phosphatidylethanolamine transport via ABC system (n-C14:1, periplasm), encoded by SEED_fig_1060_9_peg_1780 or SEED_fig_1060_9_peg_2931 or SEED_fig_1060_9_peg_4000.
- ATP [cytosol] + H2O [cytosol] + Phosphatidylethanolamine (dihexadecanoyl, n-C16:0) [cytosol] → ADP [cytosol] + H+ [cytosol] + Phosphate [cytosol] + Phosphatidylethanolamine (dihexadecanoyl, n-C16:0) [periplasm]. Phosphatidylethanolamine transport via ABC system (n-C16:0, periplasm), encoded by SEED_fig_1060_9_peg_1780 or SEED_fig_1060_9_peg_2931 or SEED_fig_1060_9_peg_4000 or SEED_fig_1060_9_peg_4001.
- ATP [cytosol] + H2O [cytosol] + Phosphatidylethanolamine (dihexadec-9enoyl, n-C16:1) [cytosol] → ADP [cytosol] + H+ [cytosol] + Phosphate [cytosol] + Phosphatidylethanolamine (dihexadec-9enoyl, n-C16:1) [periplasm]. Phosphatidylethanolamine transport via ABC system (n-C16:1, periplasm), encoded by SEED_fig_1060_9_peg_1780 or SEED_fig_1060_9_peg_2931 or SEED_fig_1060_9_peg_4000 or SEED_fig_1060_9_peg_4001.
- ATP [cytosol] + H2O [cytosol] + Phosphatidylethanolamine (dioctadecanoyl, n-C18:0) [cytosol] → ADP [cytosol] + H+ [cytosol] + Phosphate [cytosol] + Phosphatidylethanolamine (dioctadecanoyl, n-C18:0) [periplasm]. Phosphatidylethanolamine transport via ABC system (n-C18:0, periplasm), encoded by SEED_fig_1060_9_peg_1780 or SEED_fig_1060_9_peg_2931 or SEED_fig_1060_9_peg_4000 or SEED_fig_1060_9_peg_4001.
- ATP [cytosol] + H2O [cytosol] + Phosphatidylethanolamine (dioctadec-11-enoyl, n-C18:1) [cytosol] → ADP [cytosol] + H+ [cytosol] + Phosphate [cytosol] + Phosphatidylethanolamine (dioctadec-11-enoyl, n-C18:1) [periplasm]. Phosphatidylethanolamine transport via ABC system (n-C18:1, periplasm), encoded by SEED_fig_1060_9_peg_1780 or SEED_fig_1060_9_peg_2931 or SEED_fig_1060_9_peg_4000 or SEED_fig_1060_9_peg_4001.
- ATP [cytosol] + H2O [cytosol] + Phosphatidylglycerol (didodecanoyl, n-C12:0) [cytosol] → ADP [cytosol] + H+ [cytosol] + Phosphate [cytosol] + Phosphatidylglycerol (didodecanoyl, n-C12:0) [periplasm]. Phosphatidylglycerol transport via ABC system (n-C12:0, periplasm), encoded by SEED_fig_1060_9_peg_1780 or SEED_fig_1060_9_peg_2931 or SEED_fig_1060_9_peg_4000.
- ATP [cytosol] + H2O [cytosol] + Phosphatidylglycerol (ditetradecanoyl, n-C14:0) [cytosol] → ADP [cytosol] + H+ [cytosol] + Phosphate [cytosol] + Phosphatidylglycerol (ditetradecanoyl, n-C14:0) [periplasm]. Phosphatidylglycerol transport via ABC system (n-C14:0, periplasm), encoded by SEED_fig_1060_9_peg_1780 or SEED_fig_1060_9_peg_2931 or SEED_fig_1060_9_peg_4000.
- ATP [cytosol] + H2O [cytosol] + Phosphatidylglycerol (ditetradec-7-enoyl, n-C14:1) [cytosol] → ADP [cytosol] + H+ [cytosol] + Phosphate [cytosol] + Phosphatidylglycerol (ditetradec-7-enoyl, n-C14:1) [periplasm]. Phosphatidylglycerol transport via ABC system (n-C14:1, periplasm), encoded by SEED_fig_1060_9_peg_1780 or SEED_fig_1060_9_peg_2931 or SEED_fig_1060_9_peg_4000.
- ATP [cytosol] + H2O [cytosol] + Phosphatidylglycerol (dihexadecanoyl, n-C16:0) [cytosol] → ADP [cytosol] + H+ [cytosol] + Phosphate [cytosol] + Phosphatidylglycerol (dihexadecanoyl, n-C16:0) [periplasm]. Phosphatidylglycerol transport via ABC system (n-C16:0, periplasm), encoded by SEED_fig_1060_9_peg_1780 or SEED_fig_1060_9_peg_2931 or SEED_fig_1060_9_peg_4000.
- ATP [cytosol] + H2O [cytosol] + Phosphatidylglycerol (dihexadec-9-enoyl, n-C16:1) [cytosol] → ADP [cytosol] + H+ [cytosol] + Phosphate [cytosol] + Phosphatidylglycerol (dihexadec-9-enoyl, n-C16:1) [periplasm]. Phosphatidylglycerol transport via ABC system (n-C16:1, periplasm), encoded by SEED_fig_1060_9_peg_1780 or SEED_fig_1060_9_peg_2931 or SEED_fig_1060_9_peg_4000.
- ATP [cytosol] + H2O [cytosol] + Phosphatidylglycerol (dioctadecanoyl, n-C18:0) [cytosol] → ADP [cytosol] + H+ [cytosol] + Phosphate [cytosol] + Phosphatidylglycerol (dioctadecanoyl, n-C18:0) [periplasm]. Phosphatidylglycerol transport via ABC system (n-C18:0, periplasm), encoded by SEED_fig_1060_9_peg_1780 or SEED_fig_1060_9_peg_2931 or SEED_fig_1060_9_peg_4000.
- ATP [cytosol] + H2O [cytosol] + Phosphatidylglycerol (dioctadec-11-enoyl, n-C18:1) [cytosol] → ADP [cytosol] + H+ [cytosol] + Phosphate [cytosol] + Phosphatidylglycerol (dioctadec-11-enoyl, n-C18:1) [periplasm]. Phosphatidylglycerol transport via ABC system (n-C18:1, periplasm), encoded by SEED_fig_1060_9_peg_1780 or SEED_fig_1060_9_peg_2931 or SEED_fig_1060_9_peg_4000.
- ATP [cytosol] + H2O [cytosol] + Phosphatidylglycerophosphate (didodecanoyl, n-C12:0) [cytosol] → ADP [cytosol] + H+ [cytosol] + Phosphate [cytosol] + Phosphatidylglycerophosphate (didodecanoyl, n-C12:0) [periplasm]. Phosphatidylglycerophosphate transport via ABC system (n-C12:0, periplasm), encoded by SEED_fig_1060_9_peg_1780 or SEED_fig_1060_9_peg_2931 or SEED_fig_1060_9_peg_4000 or SEED_fig_1060_9_peg_4001.
- ATP [cytosol] + H2O [cytosol] + Phosphatidylglycerophosphate (ditetradecanoyl, n-C14:0) [cytosol] → ADP [cytosol] + H+ [cytosol] + Phosphate [cytosol] + Phosphatidylglycerophosphate (ditetradecanoyl, n-C14:0) [periplasm]. Phosphatidylglycerophosphate transport via ABC system (n-C14:0, periplasm), encoded by SEED_fig_1060_9_peg_1780 or SEED_fig_1060_9_peg_2931 or SEED_fig_1060_9_peg_4000.
- ATP [cytosol] + H2O [cytosol] + Phosphatidylglycerophosphate (ditetradec-7-enoyl, n-C14:1) [cytosol] → ADP [cytosol] + H+ [cytosol] + Phosphate [cytosol] + Phosphatidylglycerophosphate (ditetradec-7-enoyl, n-C14:1) [periplasm]. Phosphatidylglycerophosphate transport via ABC system (n-C14:1, periplasm), encoded by SEED_fig_1060_9_peg_1780 or SEED_fig_1060_9_peg_2931 or SEED_fig_1060_9_peg_4000.
- ATP [cytosol] + H2O [cytosol] + Phosphatidylglycerophosphate (dihexadecanoyl, n-C16:0) [cytosol] → ADP [cytosol] + H+ [cytosol] + Phosphate [cytosol] + Phosphatidylglycerophosphate (dihexadecanoyl, n-C16:0) [periplasm]. Phosphatidylglycerophosphate transport via ABC system (n-C16:0, periplasm), encoded by SEED_fig_1060_9_peg_1780 or SEED_fig_1060_9_peg_2931 or SEED_fig_1060_9_peg_4000 or SEED_fig_1060_9_peg_4001.
- ATP [cytosol] + H2O [cytosol] + Phosphatidylglycerophosphate (dihexadec-9-enoyl, n-C16:1) [cytosol] → ADP [cytosol] + H+ [cytosol] + Phosphate [cytosol] + Phosphatidylglycerophosphate (dihexadec-9-enoyl, n-C16:1) [periplasm]. Phosphatidylglycerophosphate transport via ABC system (n-C16:1, periplasm), encoded by SEED_fig_1060_9_peg_1780 or SEED_fig_1060_9_peg_2931 or SEED_fig_1060_9_peg_4000 or SEED_fig_1060_9_peg_4001.
- ATP [cytosol] + H2O [cytosol] + Phosphatidylglycerophosphate (dioctadecanoyl, n-C18:0) [cytosol] → ADP [cytosol] + H+ [cytosol] + Phosphate [cytosol] + Phosphatidylglycerophosphate (dioctadecanoyl, n-C18:0) [periplasm]. Phosphatidylglycerophosphate transport via ABC system (n-C18:0, periplasm), encoded by SEED_fig_1060_9_peg_1780 or SEED_fig_1060_9_peg_2931 or SEED_fig_1060_9_peg_4000 or SEED_fig_1060_9_peg_4001.
- ATP [cytosol] + H2O [cytosol] + Phosphatidylglycerophosphate (dioctadec-11-enoyl, n-C18:1) [cytosol] → ADP [cytosol] + H+ [cytosol] + Phosphate [cytosol] + Phosphatidylglycerophosphate (dioctadec-11-enoyl, n-C18:1) [periplasm]. Phosphatidylglycerophosphate transport via ABC system (n-C18:1, periplasm), encoded by SEED_fig_1060_9_peg_1780 or SEED_fig_1060_9_peg_2931 or SEED_fig_1060_9_peg_4000 or SEED_fig_1060_9_peg_4001.
- ATP [cytosol] + H2O [cytosol] + Protoheme [cytosol] → ADP [cytosol] + H+ [cytosol] + Phosphate [cytosol] + Protoheme [periplasm]. Protoheme transport via ABC system (periplasm) (EC 3.6.3.41), encoded by (SEED_fig_1060_9_peg_3470 and SEED_fig_1060_9_peg_937) or (SEED_fig_1060_9_peg_3470 and SEED_fig_1060_9_peg_939) or (SEED_fig_1060_9_peg_937 and SEED_fig_1060_9_peg_938) or (SEED_fig_1060_9_peg_937 and SEED_fig_1060_9_peg_939) or (SEED_fig_1060_9_peg_3470 and SEED_fig_1060_9_peg_937 and SEED_fig_1060_9_peg_939) or (SEED_fig_1060_9_peg_3671 and SEED_fig_1060_9_peg_942 and SEED_fig_1060_9_peg_943) or (SEED_fig_1060_9_peg_937 and SEED_fig_1060_9_peg_938 and SEED_fig_1060_9_peg_939).
- 3 Sodium [periplasm] + Phosphate [periplasm] → 3 Sodium [cytosol] + Phosphate [cytosol]. Phosphate transport in via three Na+ symporter (periplasm), encoded by SEED_fig_1060_9_peg_1576.
- H+ [periplasm] + Propionate (n-C3:0) [periplasm] → H+ [cytosol] + Propionate (n-C3:0) [cytosol]. H+/Propionate symporter (periplasm), encoded by SEED_fig_1060_9_peg_2763.
- Sodium [periplasm] + Propionate (n-C3:0) [periplasm] → Sodium [cytosol] + Propionate (n-C3:0) [cytosol]. Na+/Propionate symporter (periplasm), encoded by SEED_fig_1060_9_peg_2763.
- ATP [cytosol] + H2O [cytosol] + L-Proline [periplasm] → ADP [cytosol] + H+ [cytosol] + Phosphate [cytosol] + L-Proline [cytosol]. L-proline transport via ABC system (periplasm), encoded by SEED_fig_1060_9_peg_2664 or SEED_fig_1060_9_peg_3753 or SEED_fig_1060_9_peg_801 or (SEED_fig_1060_9_peg_2664 and SEED_fig_1060_9_peg_801) or (SEED_fig_1060_9_peg_800 and SEED_fig_1060_9_peg_802) or (SEED_fig_1060_9_peg_2472 and SEED_fig_1060_9_peg_2473 and SEED_fig_1060_9_peg_2474 and SEED_fig_1060_9_peg_2475) or (SEED_fig_1060_9_peg_3899 and SEED_fig_1060_9_peg_3900 and SEED_fig_1060_9_peg_3901 and SEED_fig_1060_9_peg_3902 and SEED_fig_1060_9_peg_3903).
- ATP [cytosol] + H2O [cytosol] + L-Prolinylglycine [periplasm] → ADP [cytosol] + H+ [cytosol] + Phosphate [cytosol] + L-Prolinylglycine [cytosol]. L-Prolinylglycine (Pro-Gly) transport via ABC system (periplasm), encoded by (SEED_fig_1060_9_peg_2835 and SEED_fig_1060_9_peg_2836 and SEED_fig_1060_9_peg_2838 and SEED_fig_1060_9_peg_4519) or (SEED_fig_1060_9_peg_2835 and SEED_fig_1060_9_peg_2836 and SEED_fig_1060_9_peg_2838 and SEED_fig_1060_9_peg_712) or (SEED_fig_1060_9_peg_145 and SEED_fig_1060_9_peg_146 and SEED_fig_1060_9_peg_2835 and SEED_fig_1060_9_peg_2838 and SEED_fig_1060_9_peg_712) or (SEED_fig_1060_9_peg_147 and SEED_fig_1060_9_peg_1868 and SEED_fig_1060_9_peg_2835 and SEED_fig_1060_9_peg_2836 and SEED_fig_1060_9_peg_2837).
- ATP [cytosol] + H2O [cytosol] + Putrescine [periplasm] → ADP [cytosol] + H+ [cytosol] + Phosphate [cytosol] + Putrescine [cytosol]. Putrescine transport via ABC system (periplasm) (EC 3.6.3.31), encoded by SEED_fig_1060_9_peg_4274 or SEED_fig_1060_9_peg_4679 or (SEED_fig_1060_9_peg_3221 and SEED_fig_1060_9_peg_3222 and SEED_fig_1060_9_peg_4680 and SEED_fig_1060_9_peg_4682) or (SEED_fig_1060_9_peg_3221 and SEED_fig_1060_9_peg_4679 and SEED_fig_1060_9_peg_4680 and SEED_fig_1060_9_peg_4682) or (SEED_fig_1060_9_peg_4271 and SEED_fig_1060_9_peg_4272 and SEED_fig_1060_9_peg_4273 and SEED_fig_1060_9_peg_4274) or (SEED_fig_1060_9_peg_4276 and SEED_fig_1060_9_peg_4280 and SEED_fig_1060_9_peg_787 and SEED_fig_1060_9_peg_789) or (SEED_fig_1060_9_peg_4278 and SEED_fig_1060_9_peg_4280 and SEED_fig_1060_9_peg_787 and SEED_fig_1060_9_peg_789).
- P-methyltoluene [periplasm] ⇌ P-methyltoluene [cytosol]. P XYLtpp, no gene assigned.
- Pyridoxamine [periplasm] → Pyridoxamine [cytosol]. Pyridoxamine import, no gene assigned.
- Sodium [periplasm] + Pyruvate [periplasm] → Sodium [cytosol] + Pyruvate [cytosol]. Pyruvate transport via sodium symport, encoded by SEED_fig_1060_9_peg_2763.
- ATP [cytosol] + H2O [cytosol] + D-Ribose [periplasm] → ADP [cytosol] + H+ [cytosol] + Phosphate [cytosol] + D-Ribose [cytosol]. D-ribose transport via ABC system (periplasm) (EC 3.6.3.17), encoded by SEED_fig_1060_9_peg_1096 or SEED_fig_1060_9_peg_295 or SEED_fig_1060_9_peg_297 or (SEED_fig_1060_9_peg_295 and SEED_fig_1060_9_peg_297).
- ATP [cytosol] + H2O [cytosol] + Salmochelin-S4 [cytosol] → ADP [cytosol] + H+ [cytosol] + Phosphate [cytosol] + Salmochelin-S4 [periplasm]. Salmochelin S4 transport via ABC system periplasm, encoded by SEED_fig_1060_9_peg_2521.
- Phosphoenolpyruvate [cytosol] + Salicin [periplasm] → Pyruvate [cytosol] + Salicin 6-phosphate [cytosol]. Salicin transport via PEPPyr  periplasm, encoded by SEED_fig_1060_9_peg_4747.
- ATP [cytosol] + H2O [cytosol] + Sulfite [periplasm] → ADP [cytosol] + H+ [cytosol] + Phosphate [cytosol] + Sulfite [cytosol]. Sulfite transport via ABC system (periplasm), encoded by SEED_fig_1060_9_peg_3222.
- Phosphoenolpyruvate [cytosol] + Sucrose [periplasm] → Pyruvate [cytosol] + Sucrose 6-phosphate [cytosol]. Sucrose transport via PEP:Pyr  (periplasm), encoded by SEED_fig_1060_9_peg_1779.
- Trans 4 Hydroxycinnamate [periplasm] ⇌ Trans 4 Hydroxycinnamate [cytosol]. T4HCINNM transport via diffusion  periplasm, no gene assigned.
- ATP [cytosol] + H2O [cytosol] + Taurine [periplasm] → ADP [cytosol] + H+ [cytosol] + Phosphate [cytosol] + Taurine [cytosol]. Taurine transport via ABC system (periplasm) (EC 3.6.3.36), encoded by SEED_fig_1060_9_peg_572 or (SEED_fig_1060_9_peg_1216 and SEED_fig_1060_9_peg_620) or (SEED_fig_1060_9_peg_3753 and SEED_fig_1060_9_peg_4027) or (SEED_fig_1060_9_peg_572 and SEED_fig_1060_9_peg_573) or (SEED_fig_1060_9_peg_572 and SEED_fig_1060_9_peg_620) or (SEED_fig_1060_9_peg_571 and SEED_fig_1060_9_peg_572 and SEED_fig_1060_9_peg_573) or (SEED_fig_1060_9_peg_572 and SEED_fig_1060_9_peg_573 and SEED_fig_1060_9_peg_620).
- ATP [cytosol] + H2O [cytosol] + Thiamin [periplasm] → ADP [cytosol] + H+ [cytosol] + Phosphate [cytosol] + Thiamin [cytosol]. Thiamine transport via ABC system (periplasm), encoded by SEED_fig_1060_9_peg_626 and SEED_fig_1060_9_peg_627 and SEED_fig_1060_9_peg_628.
- Phosphoenolpyruvate [cytosol] + Trehalose [periplasm] → Pyruvate [cytosol] + Alpha,alpha'-Trehalose 6-phosphate [cytosol]. Trehalose transport via PEP:Pyr PTS (periplasm) (EC 2.7.1.69), encoded by SEED_fig_1060_9_peg_1779.
- Urea [periplasm] ⇌ Urea [cytosol]. Urea transport via facilitate diffusion (periplasm), no gene assigned.
- H+ [periplasm] + Uridine [periplasm] ⇌ H+ [cytosol] + Uridine [cytosol]. Uridine transport in via proton symport (periplasm), no gene assigned.
- ATP [cytosol] + H2O [cytosol] + L-Valine [periplasm] → ADP [cytosol] + H+ [cytosol] + Phosphate [cytosol] + L-Valine [cytosol]. L-valine transport via ABC system (periplasm), encoded by (SEED_fig_1060_9_peg_2235 and SEED_fig_1060_9_peg_2239 and SEED_fig_1060_9_peg_2563) or (SEED_fig_1060_9_peg_2236 and SEED_fig_1060_9_peg_3869 and SEED_fig_1060_9_peg_3901) or (SEED_fig_1060_9_peg_2234 and SEED_fig_1060_9_peg_2235 and SEED_fig_1060_9_peg_2237 and SEED_fig_1060_9_peg_4423) or (SEED_fig_1060_9_peg_2236 and SEED_fig_1060_9_peg_3869 and SEED_fig_1060_9_peg_3901 and SEED_fig_1060_9_peg_437) or (SEED_fig_1060_9_peg_2236 and SEED_fig_1060_9_peg_3901 and SEED_fig_1060_9_peg_4426 and SEED_fig_1060_9_peg_773) or (SEED_fig_1060_9_peg_2236 and SEED_fig_1060_9_peg_434 and SEED_fig_1060_9_peg_437 and SEED_fig_1060_9_peg_4426) or (SEED_fig_1060_9_peg_2472 and SEED_fig_1060_9_peg_2473 and SEED_fig_1060_9_peg_2474 and SEED_fig_1060_9_peg_2475).
- ATP [cytosol] + H2O [cytosol] + D-Xylose [periplasm] → ADP [cytosol] + H+ [cytosol] + Phosphate [cytosol] + D-Xylose [cytosol]. D-xylose transport via ABC system (periplasm), encoded by SEED_fig_1060_9_peg_1096.
- Zinc [cytosol] + H+ [periplasm] + Potassium [periplasm] → H+ [cytosol] + Potassium [cytosol] + Zinc [periplasm]. Zinc transport out via antiport (periplasm), encoded by SEED_fig_1060_9_peg_4566 and SEED_fig_1060_9_peg_951.
- ATP [cytosol] + H2O [cytosol] + L-Arginine [periplasm] → ADP [cytosol] + L-Arginine [cytosol] + H+ [cytosol] + Phosphate [cytosol]. L-arginine transport via ABC system (periplasm) (EC 3.6.3.21), encoded by SEED_fig_1060_9_peg_3000 or (SEED_fig_1060_9_peg_1384 and SEED_fig_1060_9_peg_3002) or (SEED_fig_1060_9_peg_3000 and SEED_fig_1060_9_peg_3003) or (SEED_fig_1060_9_peg_3002 and SEED_fig_1060_9_peg_4761) or (SEED_fig_1060_9_peg_3585 and SEED_fig_1060_9_peg_4661) or (SEED_fig_1060_9_peg_3000 and SEED_fig_1060_9_peg_3002 and SEED_fig_1060_9_peg_3003) or (SEED_fig_1060_9_peg_3001 and SEED_fig_1060_9_peg_3002 and SEED_fig_1060_9_peg_4761) or (SEED_fig_1060_9_peg_2472 and SEED_fig_1060_9_peg_2473 and SEED_fig_1060_9_peg_2474 and SEED_fig_1060_9_peg_2475).
- L-Arginine [cytosol] + H+ [periplasm] → H+ [cytosol] + L-Arginine [periplasm]. L-arginine transport out via proton antiport (cytoplasm to periplasm), encoded by SEED_fig_1060_9_peg_2620.
- ATP [cytosol] + H2O [cytosol] + Chromate [periplasm] → ADP [cytosol] + H+ [cytosol] + Phosphate [cytosol] + Chromate [cytosol]. Chromate transport via ABC system (periplasm), encoded by SEED_fig_1060_9_peg_3222.
- H+ [periplasm] + Chromate [cytosol] → H+ [cytosol] + Chromate [periplasm]. Chromate transport out via proton antiport (cytoplasm to periplasm), encoded by SEED_fig_1060_9_peg_4479.
- ATP [cytosol] + L-Cysteine [cytosol] + H2O [cytosol] → ADP [cytosol] + H+ [cytosol] + Phosphate [cytosol] + L-Cysteine [periplasm]. L-cysteine export via ABC system (cytoplasm to periplasm) (EC 3.6.3.21), encoded by SEED_fig_1060_9_peg_4164.
- ATP [cytosol] + H2O [cytosol] + L-Cysteine [periplasm] → ADP [cytosol] + L-Cysteine [cytosol] + H+ [cytosol] + Phosphate [cytosol]. L-cysteine uptake via ABC system (periplasm) (EC 3.6.3.21), encoded by SEED_fig_1060_9_peg_4658 and SEED_fig_1060_9_peg_4659 and SEED_fig_1060_9_peg_4661.
- L-Cysteine [cytosol] → L-Cysteine [periplasm]. L-cysteine export via facilitated transport, encoded by SEED_fig_1060_9_peg_2864 or SEED_fig_1060_9_peg_3622 or SEED_fig_1060_9_peg_3843.
- ATP [cytosol] + H2O [cytosol] + D Arabinose [periplasm] → ADP [cytosol] + H+ [cytosol] + Phosphate [cytosol] + D Arabinose [cytosol]. D-arabinose transport via ABC system (periplasm), encoded by SEED_fig_1060_9_peg_1096.
- H+ [periplasm] + D Arabinose [cytosol] → H+ [cytosol] + D Arabinose [periplasm]. D-arabinose transport via proton antiport (periplasm), encoded by SEED_fig_1060_9_peg_2124.
- ATP [cytosol] + Reduced glutathione [cytosol] + H2O [cytosol] → ADP [cytosol] + H+ [cytosol] + Phosphate [cytosol] + Reduced glutathione [periplasm]. Glutathione export via ABC system (cytoplasm to periplasm), encoded by SEED_fig_1060_9_peg_4164.
- ATP [cytosol] + H2O [cytosol] + Reduced glutathione [periplasm] → ADP [cytosol] + Reduced glutathione [cytosol] + H+ [cytosol] + Phosphate [cytosol]. Reduced glutathione via ABC system (periplasm), encoded by (SEED_fig_1060_9_peg_1450 and SEED_fig_1060_9_peg_1865 and SEED_fig_1060_9_peg_1866) or (SEED_fig_1060_9_peg_1450 and SEED_fig_1060_9_peg_1866 and SEED_fig_1060_9_peg_1868) or (SEED_fig_1060_9_peg_1450 and SEED_fig_1060_9_peg_146 and SEED_fig_1060_9_peg_1866 and SEED_fig_1060_9_peg_1868) or (SEED_fig_1060_9_peg_1450 and SEED_fig_1060_9_peg_1865 and SEED_fig_1060_9_peg_1866 and SEED_fig_1060_9_peg_1868) or (SEED_fig_1060_9_peg_1450 and SEED_fig_1060_9_peg_1865 and SEED_fig_1060_9_peg_1868 and SEED_fig_1060_9_peg_4520).
- H+ [cytosol] + Indole [cytosol] → H+ [periplasm] + Indole [periplasm]. Indole transport via proton symport, irreversible (periplasm), encoded by SEED_fig_1060_9_peg_3792 or (SEED_fig_1060_9_peg_3792 and SEED_fig_1060_9_peg_3793).
- H+ [periplasm] + Indole [periplasm] ⇌ H+ [cytosol] + Indole [cytosol]. Indole transport via proton symport, reversible (periplasm), no gene assigned.
- ATP [cytosol] + H2O [cytosol] + L-Lysine [periplasm] → ADP [cytosol] + H+ [cytosol] + L-Lysine [cytosol] + Phosphate [cytosol]. L-lysine transport via ABC system (periplasm) (EC 3.6.3.21), encoded by SEED_fig_1060_9_peg_3000 or (SEED_fig_1060_9_peg_1250 and SEED_fig_1060_9_peg_3584) or (SEED_fig_1060_9_peg_3000 and SEED_fig_1060_9_peg_3001) or (SEED_fig_1060_9_peg_3000 and SEED_fig_1060_9_peg_3003) or (SEED_fig_1060_9_peg_3585 and SEED_fig_1060_9_peg_4661) or (SEED_fig_1060_9_peg_3000 and SEED_fig_1060_9_peg_3002 and SEED_fig_1060_9_peg_3003).
- L-Lysine [cytosol] + H+ [periplasm] → H+ [cytosol] + L-Lysine [periplasm]. L-lysine transport out via proton antiport (cytoplasm to periplasm), encoded by SEED_fig_1060_9_peg_2620.
- ATP [cytosol] + H2O [cytosol] + Spermidine [periplasm] → ADP [cytosol] + H+ [cytosol] + Phosphate [cytosol] + Spermidine [cytosol]. Spermidine transport via ABC system (periplasm) (EC 3.6.3.31), encoded by SEED_fig_1060_9_peg_4679 or (SEED_fig_1060_9_peg_3221 and SEED_fig_1060_9_peg_3222 and SEED_fig_1060_9_peg_4680 and SEED_fig_1060_9_peg_4682) or (SEED_fig_1060_9_peg_3221 and SEED_fig_1060_9_peg_4679 and SEED_fig_1060_9_peg_4680 and SEED_fig_1060_9_peg_4682) or (SEED_fig_1060_9_peg_4271 and SEED_fig_1060_9_peg_4272 and SEED_fig_1060_9_peg_4273 and SEED_fig_1060_9_peg_4274).
- Spermidine [cytosol] + H+ [periplasm] → H+ [cytosol] + Spermidine [periplasm]. Spermidine transport out via proton antiport (periplasm), encoded by SEED_fig_1060_9_peg_3815.
- ATP [cytosol] + H2O [cytosol] + L-Threonine [periplasm] → ADP [cytosol] + H+ [cytosol] + Phosphate [cytosol] + L-Threonine [cytosol]. L-threonine transport via ABC system (periplasm), encoded by (SEED_fig_1060_9_peg_2236 and SEED_fig_1060_9_peg_3869 and SEED_fig_1060_9_peg_3901) or (SEED_fig_1060_9_peg_2236 and SEED_fig_1060_9_peg_3869 and SEED_fig_1060_9_peg_3901 and SEED_fig_1060_9_peg_437) or (SEED_fig_1060_9_peg_2236 and SEED_fig_1060_9_peg_3901 and SEED_fig_1060_9_peg_4426 and SEED_fig_1060_9_peg_773) or (SEED_fig_1060_9_peg_2236 and SEED_fig_1060_9_peg_434 and SEED_fig_1060_9_peg_437 and SEED_fig_1060_9_peg_4426).
- L-Threonine [cytosol] + H+ [periplasm] → H+ [cytosol] + L-Threonine [periplasm]. L-threonine efflux transport via proton antiport (periplasm), encoded by SEED_fig_1060_9_peg_493 or SEED_fig_1060_9_peg_877.

Subsystem: Transport, Inner Membrane